One subsystem of P3_H11 (Mvgnu/glyclact), a genome-scale metabolic model of an organism or community that the file does not name: 18 reactions and 11 genes.
The model file names no subsystems; reactions are grouped by the subsystem or pathway that their identifiers have in BiGG, VMH, KEGG or MetaCyc, so a group may be only a fragment of its pathway.

1. 3-hydroxyisobutyryl-CoA hydrolase, EC 3.1.2.4
   (S)-3-Hydroxyisobutyryl-CoA + H2O -> 3-Hydroxy-2-methylpropanoate + CoA + H+  (cytosol)

2. Acetolactate synthase, EC 2.2.1.6
   H+ + 2 Pyruvate -> (S)-2-Acetolactate + CO2  (cytosol)
   Genes: FBBCLEJG_00674 or FBBCLEJG_00732 or FBBCLEJG_00733 or FBBCLEJG_00735

3. Ketol-acid reductoisomerase (2,3-dihydroxy-3-methylbutanoate), EC 1.1.1.383, 1.1.1.86
   (R)-2,3-Dihydroxy-3-methylbutanoate + NADP+ <-> (S)-2-Acetolactate + H+ + NADPH  (cytosol)
   Genes: FBBCLEJG_00734

4. Acyl CoA dehydrogenase  isobutyryl CoA, EC 1.3.99.2
   2 Isobutyryl-CoA + O2 -> 2 2-Methylprop-2-enoyl-CoA + 2 H2O  (cytosol)

5. Dihydroxy-acid dehydratase (2,3-dihydroxy-3-methylbutanoate), EC 4.2.1.9
   (R)-2,3-Dihydroxy-3-methylbutanoate -> 3-Methyl-2-oxobutanoate + H2O  (cytosol)
   Genes: FBBCLEJG_00731

6. 2-isopropylmalate synthase, EC 2.3.3.13
   3-Methyl-2-oxobutanoate + Acetyl-CoA + H2O -> 3-Carboxy-3-hydroxy-4-methylpentanoate + CoA + H+  (cytosol)
   Genes: FBBCLEJG_00726

7. 2-isopropylmalate hydratase, EC 4.2.1.33
   2-Isopropylmaleate + H2O <-> 3-Carboxy-3-hydroxy-4-methylpentanoate  (cytosol)
   Genes: FBBCLEJG_00728 and FBBCLEJG_00729

8. Valine transaminase, EC 2.6.1.42, 2.6.1.6
   2-Oxoglutarate + L-Valine <-> 3-Methyl-2-oxobutanoate + L-Glutamate  (cytosol)
   Genes: FBBCLEJG_01355

9. Isoleucine transaminase, EC 2.6.1.42
   2-Oxoglutarate + L-Isoleucine <-> (S)-3-Methyl-2-oxopentanoate + L-Glutamate  (cytosol)
   Genes: FBBCLEJG_01355

10. Leucine transaminase, EC 2.6.1.42, 2.6.1.6, 2.6.1.67
   2-Oxoglutarate + L-Leucine <-> 4-Methyl-2-oxopentanoate + L-Glutamate  (cytosol)
   Genes: FBBCLEJG_01355

11. 3-isopropylmalate dehydrogenase, EC 1.1.1.85
   3-Carboxy-2-hydroxy-4-methylpentanoate + NAD+ -> 3-Carboxy-4-methyl-2-oxopentanoate + H+ + NADH  (cytosol)
   Genes: FBBCLEJG_00727

12. 2-Oxo-4-methyl-3-carboxypentanoate decarboxylation, EC 1.1.1.85
   3-Carboxy-4-methyl-2-oxopentanoate + H+ -> 4-Methyl-2-oxopentanoate + CO2  (cytosol)
   Genes: none (spontaneous)

13. 3-isopropylmalate dehydratase, EC 4.2.1.33
   3-Carboxy-2-hydroxy-4-methylpentanoate <-> 2-Isopropylmaleate + H2O  (cytosol)
   Genes: FBBCLEJG_00728 and FBBCLEJG_00729

14. Methylmalonate semialdehyde dehydrogenase, EC 1.2.1.27
   2-Methyl-3-oxopropanoate + CoA + NAD+ -> CO2 + NADH + Propanoyl-CoA  (cytosol)

15. L-threonine deaminase, EC 4.3.1.19
   L-Threonine -> 2-Oxobutanoate + Ammonium  (cytosol)
   Genes: FBBCLEJG_00732 or FBBCLEJG_00733 or FBBCLEJG_00735

16. 2-aceto-2-hydroxybutanoate synthase, EC 2.2.1.6
   2-Oxobutanoate + H+ + Pyruvate -> (S)-2-Aceto-2-hydroxybutanoate + CO2  (cytosol)
   Genes: FBBCLEJG_00674

17. Ketol-acid reductoisomerase (2-Acetolactate), EC 1.1.1.86
   (S)-2-Aceto-2-hydroxybutanoate + H+ + NADPH <-> (R)-2,3-Dihydroxy-3-methylpentanoate + NADP+  (cytosol)
   Genes: FBBCLEJG_00734

18. Dihydroxy-acid dehydratase (2,3-dihydroxy-3-methylpentanoate), EC 4.2.1.9
   (R)-2,3-Dihydroxy-3-methylpentanoate -> (S)-3-Methyl-2-oxopentanoate + H2O  (cytosol)
   Genes: FBBCLEJG_00731

Genes: FBBCLEJG_00674, FBBCLEJG_00732, FBBCLEJG_00733, FBBCLEJG_00735, FBBCLEJG_00731, FBBCLEJG_01355, FBBCLEJG_00727, FBBCLEJG_00728, FBBCLEJG_00729, FBBCLEJG_00726, FBBCLEJG_00734

Subsystem: Valine, leucine, and isoleucine metabolism